A KEGG organism pathway
Organism: Lactiplantibacillus plantarum ST-III (Prokaryotes > Bacteria > Bacilli > Lactiplantibacillus)
Projected from a reference pathway through KEGG orthologs, so not all of it need apply to this organism.

[Reactions]
- Rutin => Isoquercitrin. Rutin + H2O <=> Isoquercitrin + beta-L-Rhamnose (R13063, EC 3.2.1.40). Catalysed by alpha-L-rhamnosidase: ram1 (LPST_C2842), ram2 (LPST_C2844).
- Naringin => Naringenin 7-O-beta-D-glucoside. Naringin + H2O <=> Naringenin 7-O-beta-D-glucoside + beta-L-Rhamnose (R13064, EC 3.2.1.40). Catalysed by alpha-L-rhamnosidase: ram1, ram2.

This pathway is Degradation of flavonoids - Lactiplantibacillus plantarum ST-III.
KEGG pathway lps00946
Class: Metabolism > Biosynthesis of other secondary metabolites
